Pathway: Degradation of aromatic compounds - Lactuca sativa (garden lettuce)
KEGG pathway lsv01220
Organism: Lactuca sativa (garden lettuce) (Eukaryotes > Plants > Eudicots > Daisy family)
Genes are placed on KEGG's reference pathway by orthology. The organism may not use every step.
Class: Pathway map

[Reactions]
  trans-Cinnamate => 4-Coumarate. trans-Cinnamate + [Reduced NADPH---hemoprotein reductase] + Oxygen <=> 4-Coumarate + [Oxidized NADPH---hemoprotein reductase] + H2O (R02253, EC 1.14.14.91). Catalysed by trans-cinnamate 4-monooxygenase: LOC111876528 (111876528), C4H (111886666).
  6-Hydroxyhexanoic acid => Adipate semialdehyde. 6-Hydroxyhexanoic acid + NADP+ <=> Adipate semialdehyde + NADPH + H+ (R05231, EC 1.1.1.2). Catalysed by alcohol dehydrogenase (NADP+): LOC111890651 (111890651), LOC111890652 (111890652), LOC111890655 (111890655), LOC111896735 (111896735), LOC111898236 (111898236), LOC111914658 (111914658), LOC111917091 (111917091).
  1-Hydroxymethylnaphthalene => 1-Naphthaldehyde. 1-Hydroxymethylnaphthalene + NAD+ <=> 1-Naphthaldehyde + NADH + H+ (R06917, EC 1.1.1.1). Catalysed by S-(hydroxymethyl)glutathione dehydrogenase / alcohol dehydrogenase: LOC111899405 (111899405), LOC111905611 (111905611), HOT5 (111909854), LOC111914238 (111914238), LOC111914322 (111914322), LOC111914323 (111914323).
  (2-Naphthyl)methanol => 2-Naphthaldehyde. (2-Naphthyl)methanol + NAD+ <=> 2-Naphthaldehyde + NADH + H+ (R06927, EC 1.1.1.1). Catalysed by S-(hydroxymethyl)glutathione dehydrogenase / alcohol dehydrogenase: LOC111899405, LOC111905611, HOT5, LOC111914238, LOC111914322, LOC111914323.
  Cinnamoyl-CoA => p-Coumaroyl-CoA. Cinnamoyl-CoA + [Reduced NADPH---hemoprotein reductase] + Oxygen <=> p-Coumaroyl-CoA + [Oxidized NADPH---hemoprotein reductase] + H2O (R08815, EC 1.14.14.91). Catalysed by trans-cinnamate 4-monooxygenase: LOC111876528, C4H.
